Cardiolipin Biosynthesis CL(16:1(9Z)/18:1(11Z)/20:4(5Z,8Z,11Z,14Z)/20:5(5Z,8Z,11Z,14Z,17Z)) (SMP0084204, PW085222)

Organism: Caenorhabditis elegans
Category: Metabolic

Description
Cardiolipin (CL) is an important component of the inner mitochondrial membrane where it constitutes about 20% of the total lipid composition. It is essential for the optimal function of numerous enzymes that are involved in mitochondrial energy metabolism (Wikipedia). Cardiolipin biosynthesis occurs mainly in the mitochondria, but there also exists an alternative synthesis route for CDP-diacylglycerol that takes place in the endoplasmic reticulum. This second route may supplement this pathway. All membrane-localized enzymes are coloured dark green in the image. First, dihydroxyacetone phosphate (or glycerone phosphate) from glycolysis is used by the cytosolic enzyme glycerol-3-phosphate dehydrogenase [NAD(+)] to synthesize sn-glycerol 3-phosphate. Second, the mitochondrial outer membrane enzyme glycerol-3-phosphate acyltransferase esterifies an acyl-group to the sn-1 position of sn-glycerol 3-phosphate to form 1-acyl-sn-glycerol 3-phosphate (lysophosphatidic acid or LPA). Third, the enzyme 1-acyl-sn-glycerol-3-phosphate acyltransferase converts LPA into phosphatidic acid (PA or 1,2-diacyl-sn-glycerol 3-phosphate) by esterifying an acyl-group to the sn-2 position of the glycerol backbone. PA is then transferred to the inner mitochondrial membrane to continue cardiolipin synthesis. Fourth, magnesium-dependent phosphatidate cytidylyltransferase catalyzes the conversion of PA into CDP-diacylglycerol. Fifth, CDP-diacylglycerol--glycerol-3-phosphate 3-phosphatidyltransferase synthesizes phosphatidylglycerophosphate (PGP). Sixth, phosphatidylglycerophosphatase and protein-tyrosine phosphatase dephosphorylates PGP to form phosphatidylglycerol (PG). Last, cardiolipin synthase catalyzes the synthesis of cardiolipin by transferring a phosphatidyl group from a second CDP-diacylglycerol to PG.

Proteins
Probable glycerol-3-phosphate dehydrogenase 2 (gpdh-2, P34517); Probable cardiolipin synthase (CMP-forming) (crls-1, O01916); Uncharacterized protein (F13D11.3, Q19388); CDP-diacylglycerol--glycerol-3-phosphate 3-phosphatidyltransferase (pgs-1, Q9BL79); Phosphatidate cytidylyltransferase (cdgs-1, P53439); Putative 1-acyl-sn-glycerol-3-phosphate acyltransferase acl-1 (acl-1, Q93841); Probable glycerol-3-phosphate acyltransferase, mitochondrial (acl-6, Q22949)

Metabolites
CDP-DG(16:1(9Z)/18:1(11Z)); CDP-DG(20:4(5Z,8Z,11Z,14Z)/20:5(5Z,8Z,11Z,14Z,17Z)); CL(16:1(9Z)/18:1(11Z)/20:4(5Z,8Z,11Z,14Z)/20:5(5Z,8Z,11Z,14Z,17Z)); Coenzyme A; Cytidine monophosphate; Cytidine triphosphate; Dihydroxyacetone phosphate; Glycerol 3-phosphate; Hydrogen Ion; LPA(16:1(9Z)/0:0); NAD; NADH; PA(16:1(9Z)/18:1(11Z)); PG(16:1(9Z)/18:1(11Z)); PGP(16:1(9Z)/18:1(11Z)); Palmitoleyl-CoA; Phosphate; Pyrophosphate; Water; cis-Vaccenoyl-CoA

Reactions and transport
1. NADH + Dihydroxyacetone phosphate + Hydrogen Ion => NAD + Glycerol 3-phosphate; catalysed by Glycerol-3-phosphate dehydrogenase [NAD(+)], cytoplasmic (gpdh-2)
2. Palmitoleyl-CoA + Glycerol 3-phosphate => Coenzyme A + LPA(16:1(9Z)/0:0); catalysed by Probable glycerol-3-phosphate acyltransferase, mitochondrial (acl-6)
3. LPA(16:1(9Z)/0:0) + cis-Vaccenoyl-CoA => Coenzyme A + PA(16:1(9Z)/18:1(11Z)); catalysed by Putative 1-acyl-sn-glycerol-3-phosphate acyltransferase acl-1 (acl-1)
4. Transport: PA(16:1(9Z)/18:1(11Z)) [Mitochondrial Outer Membrane] => PA(16:1(9Z)/18:1(11Z)) [Mitochondrial Inner Membrane]
5. PA(16:1(9Z)/18:1(11Z)) + Cytidine triphosphate => CDP-DG(16:1(9Z)/18:1(11Z)) + Pyrophosphate; catalysed by Phosphatidate cytidylyltransferase (cdgs-1); EC 2.7.7.41
6. CDP-DG(16:1(9Z)/18:1(11Z)) + Glycerol 3-phosphate => Cytidine monophosphate + PGP(16:1(9Z)/18:1(11Z)); catalysed by CDP-diacylglycerol--glycerol-3-phosphate 3-phosphatidyltransferase (pgs-1); EC 2.7.8.5
7. Water + PGP(16:1(9Z)/18:1(11Z)) => PG(16:1(9Z)/18:1(11Z)) + Phosphate; catalysed by Uncharacterized protein (F13D11.3)
8. PG(16:1(9Z)/18:1(11Z)) + CDP-DG(20:4(5Z,8Z,11Z,14Z)/20:5(5Z,8Z,11Z,14Z,17Z)) => Cytidine monophosphate + CL(16:1(9Z)/18:1(11Z)/20:4(5Z,8Z,11Z,14Z)/20:5(5Z,8Z,11Z,14Z,17Z)); catalysed by Probable cardiolipin synthase (CMP-forming) (crls-1)

Linked pathways
Glycolysis via Dihydroxyacetone phosphate